One subsystem of S26_minglc_871_04-11-2021 (andreas-wagner-uzh/community-assembly-2022), a genome-scale metabolic model of an organism or community that the file does not name: 11 reactions.
The model file names no subsystems; reactions are grouped by the subsystem or pathway that their identifiers have in BiGG, VMH, KEGG or MetaCyc, so a group may be only a fragment of its pathway.

1. Cytidine aminohydrolase
   H2O + cytd → NH3 + uri  (cytosol)

2. dCTP:uridine 5'-phosphotransferase
   uri + dCTP → ump + dcdp  (cytosol)

3. dATP:uridine 5'-phosphotransferase
   dATP + uri → ump + dadp  (cytosol)

4. dGTP:uridine 5'-phosphotransferase
   dGTP + uri → ump + dGDP  (cytosol)

5. dCMP aminohydrolase
   H2O + dcmp → NH3 + dump  (cytosol)

6. 5,10-methylenetetrahydrofolate,FADH2:dUMP C-methyltransferase
   5-10-Methylenetetrahydrofolate + dump + fadh2 → FAD + Tetrahydrofolate + dtmp  (cytosol)

7. Deoxycytidine aminohydrolase
   H2O + Deoxycytidine → NH3 + Deoxyuridine  (cytosol)

8. 5,6-Dihydrouracil amidohydrolase
   H2O + 56dura → 3-Ureidopropanoate  (cytosol)

9. N-Carbamoyl-beta-alanine amidohydrolase
   H2O + 3-Ureidopropanoate → CO2 + NH3 + ala-B  (cytosol)

10. Cytosine aminohydrolase
   H2O + csn → NH3 + ura  (cytosol)

11. dTTP nucleotidohydrolase
   H2O + TTP → Phosphate + dTDP  (cytosol)

Subsystem: Pyrimidine metabolism